The Consensus Genome-Scale Metabolic Model of Yeast (hongzhonglu/digital_cell_course): genome-scale metabolic model of Saccharomyces cerevisiae S288C
File BY4741_Unstressed_1784042189_BY26.xml in the GitHub repository hongzhonglu/digital_cell_course.

The model has 2317 reactions, 2181 metabolites and 644 genes. Metabolites by compartment: cytoplasm 672, extracellular 276, endoplasmic reticulum membrane 238, mitochondrion 179, lipid particle 140, mitochondrial membrane 130, cell envelope 110, peroxisome 95, endoplasmic reticulum 88, vacuolar membrane 62, nucleus 60, Golgi 54, Golgi membrane 46, vacuole 31.

Subsystems (reactions, genes):
- Exchange reaction: 273, 0
- Transport [c, e]: 195, 73
- SLIME reaction: 188, 0
- Glycerophospholipid metabolism: 138, 17
- Transport [c, m]: 100, 19
- Inositol phosphate metabolism: 90, 10
- Transport [erm, lp]: 78, 0
- Transport [c, erm]: 72, 3
- Purine metabolism: 58, 38
- Transport [c, n]: 49, 0
- Transport [ce, erm]: 45, 1
- Pyrimidine metabolism: 41, 25
- Transport [er, g]: 40, 0
- Transport [erm, vm]: 40, 0
- Glycerolipid metabolism: 39, 12
- Fatty acid degradation: 37, 2
- Transport [c, lp]: 34, 0
- Transport [c, ce]: 33, 8
- Transport [erm, mm]: 30, 0
- Terpenoid backbone biosynthesis: 28, 10
- Transport [c, p]: 28, 1
- Transport [c, er]: 26, 2
- Transport [c, v]: 24, 1
- Biosynthesis of unsaturated fatty acids: 24, 7
- Transport [erm, gm]: 24, 0
- Fatty acid ester pathway: 24, 18
- tRNA metabolism: 23, 24
- Glycolysis / gluconeogenesis: 23, 37
- Fatty acid biosynthesis: 20, 8
- Steroid biosynthesis: 20, 15
- Glycine, serine and threonine metabolism: 20, 18
- Cysteine and methionine metabolism: 19, 21
- Valine, leucine and isoleucine metabolism: 18, 9
- Phenylalanine, tyrosine and tryptophan biosynthesis: 17, 13
- Complex alcohol metabolism: 16, 12
- Citrate cycle (TCA cycle): 16, 22
- Transport [c, mm]: 15, 1
- Arginine and proline metabolism: 14, 9
- Transport [c, g]: 14, 2
- Transport [c, vm]: 14, 1
- Tryptophan metabolism: 13, 10
- Pentose phosphate pathway: 13, 19
- Sulfur metabolism: 12, 11
- Riboflavin metabolism: 11, 9
- Oxidative phosphorylation: 11, 54
- Histidine metabolism: 10, 7
- Pantothenate and coa biosynthesis: 10, 10
- Folate biosynthesis: 10, 9
- Porphyrin and chlorophyll metabolism: 10, 12
- Thiamine metabolism: 10, 5
- Dipeptidases: 10, 2
- Alanine, aspartate and glutamate metabolism: 9, 12
- Growth: 9, 0
- Starch and sucrose metabolism: 8, 20
- Arginine biosynthesis: 8, 7
- Tyrosine metabolism: 8, 6
- N-glycan biosynthesis: 8, 11
- Glutathione metabolism: 8, 15
- Nicotinate and nicotinamide metabolism: 8, 14
- Transport [erm, n]: 8, 0
- Transport [vm, gm]: 8, 0
- Transport [vm, ce]: 8, 0
- Lysine metabolism: 7, 10
- Glyoxylate and dicarboxylate metabolism: 6, 2
- Vitamin b6 metabolism: 6, 2
- Transport [c, gm]: 6, 0
- Fructose and mannose metabolism: 5, 5
- Pyruvate metabolism: 5, 11
- Galactose metabolism: 5, 2
- Transport [erm, er]: 5, 1
- Transport [p, m]: 5, 0
- Sphingolipid metabolism: 4, 2
- One carbon pool by folate: 4, 3
- Beta-alanine metabolism: 4, 3
- Amino sugar and nucleotide sugar metabolism: 4, 4
- Nitrogen metabolism: 4, 1
- Alternate carbon metabolism: 4, 0
- Ubiquinone and other terpenoid-quinone biosynthesis: 3, 0
- Phenylalanine metabolism: 3, 5
- Transport [m, mm]: 3, 0
- Pentose and glucuronate interconversions: 3, 0
- Biotin metabolism: 2, 1
- Butanoate metabolism: 2, 3
- C5-branched dibasic acid metabolism: 2, 0
- Superoxide metabolism: 2, 2
- Taurine and hypotaurine metabolism: 2, 0
- Transport [e, ce]: 1, 2
- Propanoate metabolism: 1, 0
- Transport [m, v]: 1, 2
- Other: 1, 1

Biomass reaction biomass pseudoreaction: 55.3 ATP + 55.3 H2O + lipid + protein + carbohydrate + RNA + DNA + cofactor + ion => 55.3 ADP + biomass + 55.3 H+ + 55.3 phosphate